One subsystem of Path2Models BMID000000140288, a genome-scale metabolic model of Mesorhizobium sp. (strain BNC1): 24 reactions and 45 genes.
The model assigns no subsystems; reactions are grouped by the KEGG pathway of their KEGG reaction, so a group may be only a fragment of its pathway. Arrows are two-way because the pipeline did not curate directions.

- H2O + citraconate(2-) <-> D-erythro-3-methylmalate(2-) in the intracellular. R03898 (EC 4.2.1.35), encoded by Meso_3269 or Meso_3448. KEGG R03898.
- NADH(2-) + CO(2) + 2-oxobutanoate <-> D-erythro-3-methylmalate(2-) + NAD(+) in the intracellular. (2R,3S)-3-methylmalate:NAD+ oxidoreductase (EC 1.1.1.85, 1.1.1.n5), encoded by Meso_3381. KEGG R00994.
- H(+) + NADH(2-) + NH4(+) + 4-methyl-2-oxopentanoate <-> L-leucine zwitterion + H2O + NAD(+) in the intracellular. L-leucine:NAD+ oxidoreductase (deaminating) (EC 1.4.1.9), encoded by Meso_3241 or Meso_2140 or MetaCyc_GI09_3298_MONOMER. KEGG R01088.
- 4-methyl-2-oxopentanoate + L-glutamate <-> L-leucine zwitterion + 2-oxoglutarate in the intracellular. L-Leucine:2-oxoglutarate aminotransferase (EC 2.6.1.42, 2.6.1.6, 2.6.1.67), encoded by Meso_2140 or Meso_3241 or MetaCyc_GI09_2177_MONOMER. KEGG R01090.
- 3-methyl-2-oxobutanoate + L-glutamate <-> L-valine zwitterion + 2-oxoglutarate in the intracellular. L-Valine:2-oxoglutarate aminotransferase (EC 2.6.1.42, 2.6.1.6), encoded by Meso_2140 or Meso_3241 or MetaCyc_GI09_2177_MONOMER. KEGG R01214.
- 2-oxoglutarate + L-isoleucine zwitterion <-> (S)-3-methyl-2-oxovalerate + L-glutamate in the intracellular. L-Isoleucine:2-oxoglutarate aminotransferase (EC 2.6.1.42, 2.6.1.67), encoded by Meso_2140 or Meso_3241 or MetaCyc_GI09_2177_MONOMER. KEGG R02199.
- H2O + (S)-3-methyl-2-oxovalerate <-> (2R,3R)-2,3-dihydroxy-3-methylpentanoate in the intracellular. (R)-2,3-Dihydroxy-3-methylpentanoate hydro-lyase (EC 4.2.1.9), encoded by Meso_0842 or Meso_1688 or Meso_2666 or Meso_3757 or Meso_4465 or Meso_4493 or Meso_4562 or MetaCyc_GI09_850_MONOMER or MetaCyc_GI09_1715_MONOMER or MetaCyc_GI09_2711_MONOMER or MetaCyc_GI09_3820_MONOMER or MetaCyc_GI09_4537_MONOMER or MetaCyc_GI09_4634_MONOMER. KEGG R05070.
- H(+) + (R)-3-hydroxy-3-methyl-2-oxopentanoate + NADPH <-> (2R,3R)-2,3-dihydroxy-3-methylpentanoate + NADP(+) in the intracellular. (R)-2,3-Dihydroxy-3-methylpentanoate:NADP+ oxidoreductase (isomerizing) (EC 1.1.1.86), encoded by Meso_1496. KEGG R05068.
- H(+) + 3-hydroxy-3-methyl-2-oxobutanoate + NADPH <-> NADP(+) + 2,3-dihydroxy-3-methylbutanoate in the intracellular. (R)-2,3-Dihydroxy-3-methylbutanoate:NADP+ oxidoreductase (isomerizing) (EC 1.1.1.86), encoded by Meso_1496. KEGG R04440.
- 2,3-dihydroxy-3-methylbutanoate <-> H2O + 3-methyl-2-oxobutanoate in the intracellular. 2,3-Dihydroxy-3-methylbutanoate hydro-lyase (EC 4.2.1.9), encoded by Meso_0842 or Meso_1688 or Meso_2666 or Meso_3757 or Meso_4465 or Meso_4493 or Meso_4562 or MetaCyc_GI09_850_MONOMER or MetaCyc_GI09_1715_MONOMER or MetaCyc_GI09_2711_MONOMER or MetaCyc_GI09_3820_MONOMER or MetaCyc_GI09_4537_MONOMER or MetaCyc_GI09_4634_MONOMER. KEGG R01209, R04441.
- H2O + acetyl-CoA(4-) + 3-methyl-2-oxobutanoate <-> H(+) + CoA + (2S)-2-isopropylmalate(2-) in the intracellular. acetyl-CoA:3-methyl-2-oxobutanoate C-acetyltransferase (thioester-hydrolysing, carboxymethyl-forming) (EC 2.3.3.13, 4.1.3.12), encoded by Meso_0969 or Meso_2190 or MetaCyc_GI09_980_MONOMER or MetaCyc_GI09_2227_MONOMER. KEGG R01213.
- (2S)-2-isopropylmalate(2-) <-> 2-isopropylmaleate(2-) + H2O in the intracellular. 2-Isopropylmalate hydro-lyase (EC 4.2.1.33), encoded by Meso_3269 or Meso_3448 or MetaCyc_GI09_3327_MONOMER or MetaCyc_GI09_3508_MONOMER. KEGG R03968.
- (2R,3S)-3-isopropylmalate(2-) <-> 2-isopropylmaleate(2-) + H2O in the intracellular. 3-Isopropylmalate hydro-lyase (EC 4.2.1.33), encoded by Meso_3269 or Meso_3448 or MetaCyc_GI09_3327_MONOMER or MetaCyc_GI09_3508_MONOMER. KEGG R04001.
- H(+) + NADH(2-) + NH4(+) + 3-methyl-2-oxobutanoate <-> L-valine zwitterion + H2O + NAD(+) in the intracellular. L-Valine:NAD+ oxidoreductase(deaminating) (EC 1.4.1.23, 1.4.1.9), encoded by Meso_3241 or Meso_2140. KEGG R01434.
- H(+) + NADH(2-) + (2S)-2-isopropyl-3-oxosuccinate(2-) <-> NAD(+) + (2R,3S)-3-isopropylmalate(2-) in the intracellular. 3-Isopropylmalate:NAD+ oxidoreductase (EC 1.1.1.85), encoded by Meso_3381 or MetaCyc_GI09_3441_MONOMER. KEGG R04426.
- H2O + L-isoleucine zwitterion + NAD(+) <-> H(+) + NADH(2-) + NH4(+) + (S)-3-methyl-2-oxovalerate in the intracellular. L-Isoleucine:NAD+ oxidoreductase(deaminating) (EC 1.4.1.9), encoded by Meso_3241 or Meso_2140. KEGG R02196.
- NH4(+) + 2-oxobutanoate <-> L-threonine zwitterion in the intracellular. L-threonine ammonia-lyase (2-oxobutanoate-forming) (EC 4.3.1.19), encoded by Meso_0309 or Meso_1421 or MetaCyc_GI09_314_MONOMER or MetaCyc_GI09_1444_MONOMER. KEGG R00996.
- 3-methyl-2-oxobutanoate + L-alanine zwitterion <-> L-valine zwitterion + pyruvate in the intracellular. L-Valine:pyruvate aminotransferase (EC 2.6.1.66), encoded by Meso_2140 or Meso_3241. KEGG R01215.
- H(+) + 2-oxobutanoate + pyruvate <-> (S)-2-hydroxy-2-ethyl-3-oxobutanoate + CO(2) in the intracellular. pyruvate:2-oxobutanoate acetaldehydetransferase (decarboxylating) (EC 2.2.1.6, 4.1.3.18), encoded by Meso_1062 or Meso_1488 or Meso_1489 or Meso_2037 or Meso_3590 or MetaCyc_GI09_1076_MONOMER or MetaCyc_GI09_1512_MONOMER or MetaCyc_GI09_1513_MONOMER or MetaCyc_GI09_2072_MONOMER or MetaCyc_GI09_2972_MONOMER or MetaCyc_GI09_2987_MONOMER or MetaCyc_GI09_3363_MONOMER or MetaCyc_GI09_3652_MONOMER. KEGG R08648.
- (S)-2-hydroxy-2-ethyl-3-oxobutanoate <-> (R)-3-hydroxy-3-methyl-2-oxopentanoate in the intracellular. (S)-2-Aceto-2-hydroxybutanoate:NADP+ oxidoreductase (isomerizing) (EC 1.1.1.86, 5.4.99.3), encoded by Meso_1496. KEGG R05069.
- H(+) + 2 pyruvate <-> CO(2) + 2-acetyllactate in the intracellular. pyruvate:pyruvate acetaldehydetransferase (decarboxylating) (EC 2.2.1.6, 4.1.3.18), encoded by Meso_1062 or Meso_1488 or Meso_1489 or Meso_2037 or Meso_3590 or MetaCyc_GI09_1076_MONOMER or MetaCyc_GI09_1512_MONOMER or MetaCyc_GI09_1513_MONOMER or MetaCyc_GI09_2072_MONOMER or MetaCyc_GI09_2972_MONOMER or MetaCyc_GI09_2987_MONOMER or MetaCyc_GI09_3363_MONOMER or MetaCyc_GI09_3652_MONOMER. KEGG R00006, R00226.
- 3-hydroxy-3-methyl-2-oxobutanoate <-> 2-acetyllactate in the intracellular. 2-Acetolactate methylmutase (EC 1.1.1.86, 5.4.99.3), encoded by Meso_1496. KEGG R03052, R05071.
- H(+) + (2S)-2-isopropyl-3-oxosuccinate(2-) <-> CO(2) + 4-methyl-2-oxopentanoate in the intracellular. R01652 (EC 1.1.1.85), encoded by Meso_3381. KEGG R01652.
- H2O + citraconate(2-) <-> D-citramalate(2-) in the intracellular. (R)-2-Methylmalate hydro-lyase (EC 4.2.1.35), encoded by Meso_3269 or Meso_3448. KEGG R03896.

Genes: Meso_0309, Meso_1421, MetaCyc_GI09_314_MONOMER, MetaCyc_GI09_1444_MONOMER, Meso_3241, Meso_2140, MetaCyc_GI09_3298_MONOMER, MetaCyc_GI09_2177_MONOMER, Meso_3269, Meso_3448, Meso_3381, Meso_1496, MetaCyc_GI09_3327_MONOMER, MetaCyc_GI09_3508_MONOMER, MetaCyc_GI09_3441_MONOMER, Meso_0969, Meso_2190, MetaCyc_GI09_980_MONOMER, MetaCyc_GI09_2227_MONOMER, Meso_0842, Meso_1688, Meso_2666, Meso_3757, Meso_4465, Meso_4493, Meso_4562, MetaCyc_GI09_850_MONOMER, MetaCyc_GI09_1715_MONOMER, MetaCyc_GI09_2711_MONOMER, MetaCyc_GI09_3820_MONOMER, MetaCyc_GI09_4537_MONOMER, MetaCyc_GI09_4634_MONOMER, Meso_1062, Meso_1488, Meso_1489, Meso_2037, Meso_3590, MetaCyc_GI09_1076_MONOMER, MetaCyc_GI09_1512_MONOMER, MetaCyc_GI09_1513_MONOMER, MetaCyc_GI09_2072_MONOMER, MetaCyc_GI09_2972_MONOMER, MetaCyc_GI09_2987_MONOMER, MetaCyc_GI09_3363_MONOMER, MetaCyc_GI09_3652_MONOMER

Subsystem: Valine, leucine and isoleucine biosynthesis